One subsystem of HeriocheirGB1 (maureencarey/paradigm), a genome-scale metabolic model of an organism or community that the file does not name: 37 reactions.
The model file names no subsystems; reactions are grouped by the subsystem or pathway that their identifiers have in BiGG, VMH, KEGG or MetaCyc, so a group may be only a fragment of its pathway.

1. 2-lysophosphatidylcholine O-acyl transferase (18:2(9Z,12Z)/18:3(9Z,12Z,15Z))
   1-18:2(9Z,12Z)-2-lysophosphatidylcholine + Alpha-Linolenoyl-CoA → CoA + Phosphatidylcholine(18:2(9Z,12Z)/18:3(9Z,12Z,15Z))  (cytoplasm)

2. CDP-choline: diacylglycerol choline phosphotransferase (16:1(9Z)/18:1(9Z))
   1,2-Diacyl-sn-glycerol(16:1(9Z)/18:1(9Z)) + CDPcholine → CMP + H+ + Phosphatidylcholine(16:1(9Z)/18:1(9Z))  (cytoplasm)

3. 2-lysophosphatidylcholine O-acyl transferase (14:0/18:3(6Z,9Z,12Z))
   1-14:0-2-lysophosphatidylcholine + Gamma-linolenoyl-CoA → CoA + Phosphatidylcholine(14:0/18:3(6Z,9Z,12Z))  (cytoplasm)

4. CDP-ethanolamine: diacylglycerol ethanolamine phosphotransferase (16:0/16:0)
   1 2 Diacyl sn glycerol dihexadecanoyl n C160 [cytosol] + CDPethanolamine [cytoplasm] → CMP [cytoplasm] + H+ [cytoplasm] + Phosphatidylethanolamine (dihexadecanoyl, n-C16:0) [cytoplasm]

5. 2-lysophosphatidylcholine O-acyl transferase (18:2(9Z,12Z)/18:0)
   1-18:2(9Z,12Z)-2-lysophosphatidylcholine + Octadecanoyl-coa → CoA + Phosphatidylcholine(18:2(9Z,12Z)/18:0)  (cytoplasm)

6. 2-lysophosphatidylethanolamine O-acyl transferase (18:0/18:3(6Z,9Z,12Z))
   1-Acyl-sn-glycero-3-phosphoethanolamine (n-C18:0) + Gamma-linolenoyl-CoA → CoA + Phosphatidylethanolamine(18:0/18:3(6Z,9Z,12Z))  (cytoplasm)

7. Glycerol-3-phosphate: acyl-coa acyltransferase C18:2(9Z,12Z)
   Glycerol 3-phosphate + Linoleic coenzyme A → 1-octadec-9-12-dienoyl-sn-glycerol 3-phosphate + CoA  (cytoplasm)

8. 1-(9Z,12Z)-octadecadienoyl-sn-glycerol-3-phosphate O-acyltransferase (18:2(9Z,12Z)) (CoA Substrate)
   1-octadec-9-12-dienoyl-sn-glycerol 3-phosphate + Linoleic coenzyme A → CoA + 1,2-dioctadec-9-12-dienoyl-sn-glycerol 3-phosphate  (cytoplasm)

9. 2-lysophosphatidylcholine O-acyl transferase (14:0/18:3(9Z,12Z,15Z))
   1-14:0-2-lysophosphatidylcholine + Alpha-Linolenoyl-CoA → CoA + Phosphatidylcholine(14:0/18:3(9Z,12Z,15Z))  (cytoplasm)

10. Glycerol-3-phosphate: acyl-coa acyltransferase C18:1(9Z)
   Glycerol 3-phosphate + Octadecenoyl-CoA (n-C18:1CoA) → 1-octadec-9-enoyl-sn-glycerol 3-phosphate + CoA  (cytoplasm)

11. 1-9-Octadecenoyl-sn-glycerol-3-phosphate O-acyltransferase (C18:0) (CoA Substrate)
   1-octadec-9-enoyl-sn-glycerol 3-phosphate + Octadecanoyl-coa → CoA + 1-9-octadecenoyl-2-octadecanoyl-sn-glycerol-3-phosphate  (cytoplasm)

12. Phosphatidate phosphatase (18:1(9Z)/18:0)
   H2O + 1-9-octadecenoyl-2-octadecanoyl-sn-glycerol-3-phosphate → 1,2-Diacyl-sn-glycerol(18:1(9Z)/18:0) + Phosphate  (cytoplasm)

13. CDP-choline: diacylglycerol choline phosphotransferase (18:1(9Z)/18:0)
   1,2-Diacyl-sn-glycerol(18:1(9Z)/18:0) + CDPcholine → CMP + H+ + Phosphatidylcholine(18:1(9Z)/18:0)  (cytoplasm)

14. 1-9-Octadecenoyl-sn-glycerol-3-phosphate O-acyltransferase (16:0) (ACP Substrate)
   1-octadec-9-enoyl-sn-glycerol 3-phosphate + Palmitoyl-ACP (n-C16:0ACP) → Acyl carrier protein + 1-(9Z)-octadecenoyl,2-hexadecanoyl-sn-glycerol 3-phosphate  (cytoplasm)

15. CDP-diacylglycerol synthase (18:1(9Z)/16:0)
   CTP + H+ + 1-(9Z)-octadecenoyl,2-hexadecanoyl-sn-glycerol 3-phosphate → CDP-1-(11Z)-octadecenoyl,2-hexadecanoyl-sn-glycerol + Diphosphate  (cytoplasm)

16. Lysophosphatidylethanolamine hydrolase (16:0)
   1-Acyl-sn-glycero-3-phosphoethanolamine (n-C16:0) + H2O → Sn-Glycero-3-phosphoethanolamine + H+ + Hexadecanoate (n-C16:0)  (cytoplasm)

17. Phosphatidate phosphatase(14:0/18:3(9Z,12Z,15Z))
   H2O + 1-tetradecanoyl-2-9,12,15-octadecatrienoyl-sn-glycerol-3-phosphate → 1,2-Diacyl-sn-glycerol(14:0/18:3(9Z,12Z,15Z)) + Phosphate  (cytoplasm)

18. CDP-ethanolamine: diacylglycerol ethanolamine phosphotransferase (14:0/18:3(9Z,12Z,15Z))
   1,2-Diacyl-sn-glycerol(14:0/18:3(9Z,12Z,15Z)) + CDPethanolamine → CMP + H+ + Phosphatidylethanolamine(14:0/18:3(9Z,12Z,15Z))  (cytoplasm)

19. 1-Hexadecanoyl-sn-glycerol-3-phosphate O-acyltransferase (C18:1(9Z)) (CoA Substrate)
   1-hexadecanoyl-sn-glycerol 3-phosphate + Octadecenoyl-CoA (n-C18:1CoA) → CoA + 1-hexadecanoyl,2-(9Z)-octadecenoyl-sn-glycerol 3-phosphate  (cytoplasm)

20. 2-lysophosphatidylethanolamine O-acyl transferase (14:0/18:3(6Z,9Z,12Z))
   1-Acyl-sn-glycero-3-phosphoethanolamine (n-C14:0) + Gamma-linolenoyl-CoA → CoA + Phosphatidylethanolamine(14:0/18:3(6Z,9Z,12Z))  (cytoplasm)

21. CDP-ethanolamine: diacylglycerol ethanolamine phosphotransferase (18:0/18:0)
   1 2 Diacyl sn glycerol dioctadecanoyl n C180 [cytosol] + CDPethanolamine [cytoplasm] → CMP [cytoplasm] + H+ [cytoplasm] + Phosphatidylethanolamine (dioctadecanoyl, n-C18:0) [cytoplasm]

22. CDP-ethanolamine: diacylglycerol ethanolamine phosphotransferase (14:0/14:0)
   1 2 Diacyl sn glycerol ditetradecanoyl n C140 [cytosol] + CDPethanolamine [cytoplasm] → CMP [cytoplasm] + H+ [cytoplasm] + Phosphatidylethanolamine (ditetradecanoyl, n-C14:0) [cytoplasm]

23. CDP-ethanolamine: diacylglycerol ethanolamine phosphotransferase (16:1(9Z)/18:1(9Z))
   1,2-Diacyl-sn-glycerol(16:1(9Z)/18:1(9Z)) + CDPethanolamine → CMP + H+ + Phosphatidylethanolamine(16:1(9Z)/18:1(9Z))  (cytoplasm)

24. 1-Hexadecanoyl-sn-glycerol-3-phosphate O-acyltransferase (C22:6(4Z,7Z,10Z,13Z,16Z,19Z)) (CoA Substrate)
   1-hexadecanoyl-sn-glycerol 3-phosphate + Cervonyl coenzyme A → CoA + 1-hexadecanoyl-2-4,7,10,13,16,19-docosahexaenoyl-sn-glycerol-3-phosphate  (cytoplasm)

25. Phosphatidate phosphatase (16:0/22:6(4Z,7Z,10Z,13Z,16Z,19Z))
   H2O + 1-hexadecanoyl-2-4,7,10,13,16,19-docosahexaenoyl-sn-glycerol-3-phosphate → 1,2-Diacyl-sn-glycerol(16:0/22:6(4Z,7Z,10Z,13Z,16Z,19Z)) + Phosphate  (cytoplasm)

26. CDP-ethanolamine: diacylglycerol ethanolamine phosphotransferase (16:0/22:6(4Z,7Z,10Z,13Z,16Z,19Z))
   1,2-Diacyl-sn-glycerol(16:0/22:6(4Z,7Z,10Z,13Z,16Z,19Z)) + CDPethanolamine → CMP + H+ + Phosphatidylethanolamine(16:0/22:6(4Z,7Z,10Z,13Z,16Z,19Z))  (cytoplasm)

27. 2-lysophosphatidylethanolamine O-acyl transferase (20:5(5Z,8Z,11Z,14Z,17Z)/18:3(6Z,9Z,12Z))
   1-20:5(5Z,8Z,11Z,14Z,17Z)-2-lysophosphatidylethanolamine + Gamma-linolenoyl-CoA → CoA + Phosphatidylethanolamine(20:5(5Z,8Z,11Z,14Z,17Z)/18:3(6Z,9Z,12Z))  (cytoplasm)

28. Lysophosphatidylcholine hydrolase (14:0)
   1-14:0-2-lysophosphatidylcholine + H2O → Sn-Glycero-3-phosphocholine + H+ + Tetradecanoate (n-C14:0)  (cytoplasm)

29. Phosphatidate phosphatase(20:5(5Z,8Z,11Z,14Z,17Z)/18:3(6Z,9Z,12Z))
   H2O + 1-5,8,11,14,17-eicosapentaenoyl-2-6,9,12-octadecatrienoyl-sn-glycerol-3-phosphate → 1,2-Diacyl-sn-glycerol(20:5(5Z,8Z,11Z,14Z,17Z)/18:3(6Z,9Z,12Z)) + Phosphate  (cytoplasm)

30. CDP-ethanolamine: diacylglycerol ethanolamine phosphotransferase (20:5(5Z,8Z,11Z,14Z,17Z)/18:3(6Z,9Z,12Z))
   1,2-Diacyl-sn-glycerol(20:5(5Z,8Z,11Z,14Z,17Z)/18:3(6Z,9Z,12Z)) + CDPethanolamine → CMP + H+ + Phosphatidylethanolamine(20:5(5Z,8Z,11Z,14Z,17Z)/18:3(6Z,9Z,12Z))  (cytoplasm)

31. CDP-ethanolamine: diacylglycerol ethanolamine phosphotransferase (16:1(9Z)/16:1(9Z))
   1 2 Diacyl sn glycerol dihexadec 9 enoyl n C161 [cytosol] + CDPethanolamine [cytoplasm] → CMP [cytoplasm] + H+ [cytoplasm] + Phosphatidylethanolamine (dihexadec-9enoyl, n-C16:1) [cytoplasm]

32. Phosphatidate phosphatase(14:0/18:3(6Z,9Z,12Z))
   H2O + 1-tetradecanoyl-2-6,9,12-octadecatrienoyl-sn-glycerol-3-phosphate → 1,2-Diacyl-sn-glycerol(14:0/18:3(6Z,9Z,12Z)) + Phosphate  (cytoplasm)

33. CDP-ethanolamine: diacylglycerol ethanolamine phosphotransferase (14:0/18:3(6Z,9Z,12Z))
   1,2-Diacyl-sn-glycerol(14:0/18:3(6Z,9Z,12Z)) + CDPethanolamine → CMP + H+ + Phosphatidylethanolamine(14:0/18:3(6Z,9Z,12Z))  (cytoplasm)

34. Phosphatidate phosphatase(18:0/18:2(9Z,12Z))
   H2O + 1-octadecanoyl-2-9,12-octadecadienoyl-sn-glycerol-3-phosphate → 1,2-Diacyl-sn-glycerol(18:0/18:2(9Z,12Z)) + Phosphate  (cytoplasm)

35. CDP-ethanolamine: diacylglycerol ethanolamine phosphotransferase (18:0/18:2(9Z,12Z))
   1,2-Diacyl-sn-glycerol(18:0/18:2(9Z,12Z)) + CDPethanolamine → CMP + H+ + Phosphatidylethanolamine(18:0/18:2(9Z,12Z))  (cytoplasm)

36. CDP-choline: diacylglycerol choline phosphotransferase (18:2(9Z,12Z)/18:2(9Z,12Z))
   1,2-Diacyl-sn-glycerol (dioctadec-9-12-dienoyl, n-C18 2) + CDPcholine → CMP + H+ + Phosphatidylcholine(18:2(9Z,12Z)/18:2(9Z,12Z))  (cytoplasm)

37. CDP-choline: diacylglycerol choline phosphotransferase (16:1(9Z)/16:1(9Z))
   1 2 Diacyl sn glycerol dihexadec 9 enoyl n C161 [cytosol] + CDPcholine [cytoplasm] → CMP [cytoplasm] + H+ [cytoplasm] + Phosphatidylcholine(16:1(9Z)/16:1(9Z)) [cytoplasm]

Subsystem: Phosphoglycerolipid metabolism